One subsystem of Path2Models BMID000000140664, a genome-scale metabolic model of Thermoproteus tenax (strain ATCC 35583 / NBRC 100435 / JCM 9277 / Kra 1): 3 reactions and 7 genes.
The model assigns no subsystems; reactions are grouped by the KEGG pathway of their KEGG reaction, so a group may be only a fragment of its pathway. Arrows are two-way because the pipeline did not curate directions.

reaction | equation | compartment | EC | gene rule | PMID
L-Phenylalanine:2-oxoglutarate aminotransferase | 2-oxoglutarate + L-phenylalanine <=> keto-phenylpyruvate + L-glutamate | intracellular | 2.6.1.1, 2.6.1.24, 2.6.1.42, 2.6.1.5, 2.6.1.57, 2.6.1.58, 2.6.1.60, 2.6.1.7, 2.6.1.9 | TTX_RS03750 or TTX_RS08870 or TTX_RS04100 or TTX_RS08455 or MetaCyc_GJSY_838_MONOMER or MetaCyc_GJSY_1714_MONOMER or MetaCyc_GJSY_1731_MONOMER | -
L-phenylalanine:pyruvate aminotransferase | pyruvate + L-phenylalanine <=> keto-phenylpyruvate + L-alanine zwitterion | intracellular | 2.6.1.58 | TTX_RS03750 or TTX_RS04100 or TTX_RS08455 or TTX_RS08870 | -
(S)-2-Amino-6-oxohexanoate hydro-lyase (spontaneous) | H(+) + H2O + L-1-piperideine-6-carboxylate <=> allysine zwitterion | intracellular | 1.4.1.18 | - | -

Subsystem: Tropane, piperidine and pyridine alkaloid biosynthesis